Oxidative Phosphorylation in an organism or community that the file does not name
Subsystem of Model Exported from COBRA Toolbox (francescodc87/Multi-omics-study-of-Planobispora-rosea), a genome-scale metabolic model of an organism or community that the file does not name. It holds 9 reactions and 51 genes.
The model file names no subsystems; reactions are grouped by the subsystem or pathway that their identifiers have in BiGG, VMH, KEGG or MetaCyc, so a group may be only a fragment of its pathway.

1. ATP synthase (ten protons for three ATP)_ Complex V (ATPS4r), EC 3.6.3.14
   3 ADP [cytoplasm] + 10 H+ [extracellular] + 3 Phosphate [cytoplasm] <=> 3 ATP [cytoplasm] + 3 H2O [cytoplasm] + 10 H+ [cytoplasm]
   Genes: (COBRAProtein801 and COBRAProtein800 and COBRAProtein799 and COBRAProtein806 and COBRAProtein805 and COBRAProtein804 and COBRAProtein803 and COBRAProtein802 and COBRAProtein798) or (COBRAProtein801 and COBRAProtein800 and COBRAProtein799 and COBRAProtein806 and COBRAProtein805 and COBRAProtein804 and COBRAProtein803 and COBRAProtein802)

2. NADH dehydrogenase (demethylmenaquinone-9; 3 protons) (NADH8), EC 1.6.5.3
   2-Demethylmenaquinone 9 [cytoplasm] + 4 H+ [cytoplasm] + Nicotinamide adenine dinucleotide - reduced [cytoplasm] => 2-Demethylmenaquinol 9 [cytoplasm] + 3 H+ [extracellular] + Nicotinamide adenine dinucleotide [cytoplasm]
   Genes: (COBRAProtein839 or COBRAProtein853) and (COBRAProtein840 or COBRAProtein854) and COBRAProtein841 and (COBRAProtein838 or COBRAProtein842) and COBRAProtein843 and (COBRAProtein862 or COBRAProtein862) and COBRAProtein845 and (COBRAProtein846 or COBRAProtein855) and (COBRAProtein847 or COBRAProtein847) and (COBRAProtein848 or COBRAProtein857) and (COBRAProtein849 or COBRAProtein858) and (COBRAProtein850 or COBRAProtein863 or COBRAProtein863) and (COBRAProtein851 or COBRAProtein860) and (COBRAProtein852 or COBRAProtein861 or COBRAProtein851)

3. NADPH Quinone reductase (NADPHQR4), EC 1.6.5.3
   2-Demethylmenaquinone 9 + H+ + Nicotinamide adenine dinucleotide phosphate - reduced => 2-Demethylmenaquinol 9 + Nicotinamide adenine dinucleotide phosphate  (cytoplasm)
   Genes: COBRAProtein865

4. glycerol-3-phosphate 9demethylmenaquinone-9) (G3PD7), EC 1.6.5.3
   2-Demethylmenaquinone 9 + Glycerol 3-phosphate => 2-Demethylmenaquinol 9 + Dihydroxyacetone phosphate  (cytoplasm)
   Genes: COBRAProtein823 or COBRAProtein824 or COBRAProtein824 or (COBRAProtein826 and COBRAProtein880)

5. thioredoxin reductase (NADPH) (TRDR), EC 1.8.1.9
   H+ + Nicotinamide adenine dinucleotide phosphate - reduced + Oxidized thioredoxin => Nicotinamide adenine dinucleotide phosphate + Reduced thioredoxin  (cytoplasm)
   Genes: (COBRAProtein880 or COBRAProtein880 or COBRAProtein881) and (COBRAProtein495 or COBRAProtein496 or COBRAProtein497 or COBRAProtein496)

6. Nitrate reductase (menaquinol-9) (NO3R2), EC 1.7.99.4
   2 H+ [cytoplasm] + Menaquinol 9 [cytoplasm] + Nitrate [cytoplasm] => H2O [cytoplasm] + 2 H+ [extracellular] + Menaquinone 9 [cytoplasm] + Nitrite [cytoplasm]
   Genes: (COBRAProtein739 and COBRAProtein740 and COBRAProtein741 and COBRAProtein748) or (COBRAProtein739 and COBRAProtein740 and COBRAProtein741 and COBRAProtein748) or (COBRAProtein748 and COBRAProtein741 and COBRAProtein740 and COBRAProtein739) or COBRAProtein93

7. glycerol-3-phosphate dehydrogenase (menaquinone-9) (G3PD6), EC 1.1.99.5
   Glycerol 3-phosphate + Menaquinone 9 => Dihydroxyacetone phosphate + Menaquinol 9  (cytoplasm)
   Genes: COBRAProtein823 or COBRAProtein824 or COBRAProtein824 or (COBRAProtein826 and COBRAProtein880)

8. NADH dehydrogenase (menaquinone-9; 0 protons) (NADH10), EC 1.6.99.3
   H+ + Menaquinone 9 + Nicotinamide adenine dinucleotide - reduced => Menaquinol 9 + Nicotinamide adenine dinucleotide  (cytoplasm)
   Genes: COBRAProtein836 or COBRAProtein836 or COBRAProtein836 or COBRAProtein836 or COBRAProtein832 or COBRAProtein834

9. nitrite Reductase (NADH) (NTRIR2x), EC 1.7.1.15, 1.7.1.4
   5 H+ + 3 Nicotinamide adenine dinucleotide - reduced + Nitrite => 2 H2O + 3 Nicotinamide adenine dinucleotide + Ammonium  (cytoplasm)
   Genes: COBRAProtein868 and COBRAProtein869

Genes: COBRAProtein739, COBRAProtein740, COBRAProtein741, COBRAProtein748, COBRAProtein93, COBRAProtein801, COBRAProtein800, COBRAProtein799, COBRAProtein806, COBRAProtein805, COBRAProtein804, COBRAProtein803, COBRAProtein802, COBRAProtein798, COBRAProtein823, COBRAProtein824, COBRAProtein826, COBRAProtein880, COBRAProtein836, COBRAProtein832, COBRAProtein834, COBRAProtein839, COBRAProtein853, COBRAProtein840, COBRAProtein854, COBRAProtein841, COBRAProtein838, COBRAProtein842, COBRAProtein843, COBRAProtein862, COBRAProtein845, COBRAProtein846, COBRAProtein855, COBRAProtein847, COBRAProtein848, COBRAProtein857, COBRAProtein849, COBRAProtein858, COBRAProtein850, COBRAProtein863, COBRAProtein851, COBRAProtein860, COBRAProtein852, COBRAProtein861, COBRAProtein865, COBRAProtein868, COBRAProtein869, COBRAProtein881, COBRAProtein495, COBRAProtein496, COBRAProtein497